1290427.3 (emmamglass/PATHGENN): Phenylalanine, tyrosine and tryptophan biosynthesis
Organism: Rickettsia prowazekii str. NMRC Madrid E
5 reactions and 3 genes.
The model file names no subsystems; reactions are grouped by the subsystem or pathway that their identifiers have in BiGG, VMH, KEGG or MetaCyc, so a group may be only a fragment of its pathway.
The model names genes by KEGG entries, such as sen:SACE_5354. These are probably homologs, not this organism's own genes.

1. ANS, EC 4.1.3.27
   L-Glutamine + Chorismate -> L-Glutamate + Anthranilate + Pyruvate + H+  (cytosol)
   Genes: sen:SACE_5354

2. Chorismate Pyruvate-Lyase (Amino-Accepting; Anthranilate-Forming), EC 4.1.3.27
   NH3 + Chorismate -> H2O + Pyruvate + H+ + Anthranilate  (cytosol)
   Genes: sen:SACE_5354

3. Shikimate 5-Dehydrogenase, EC 1.1.1.25, 1.1.1.282
   Shikimate + NADP <-> 3-Dehydroshikimate + NADPH + H+  (cytosol)
   Genes: tig:THII_0952

4. L-Arogenate hydro-lyase (decarboxylating), EC 4.2.1.51, 4.2.1.91
   Pretyrosine + H+ -> L-Phenylalanine + H2O + CO2  (cytosol)
   Genes: abq:ABAZ39_06145

5. Prephenate Dehydratase, EC 4.2.1.51, 4.2.1.91
   Prephenate + H+ -> Phenylpyruvate + H2O + CO2  (cytosol)
   Genes: abq:ABAZ39_06145